One subsystem of AGORA2 Enterococcus faecium PC4 1, a genome-scale metabolic model of Enterococcus faecium PC4 1, version 2.01: 4 reactions and 11 genes.

- H2O + selenomethionine <=> 2-Oxobutanoate + Methaneselenol + Ammonium in the cytosol. Cystathionine Gamma-Lyase (EC 4.4.1.1), encoded by 791161.5.973.peg.
- H2O + Se-Adenosylselenohomocysteine => Adenosine + Selenohomocysteine in the cytosol. Se-Adenosylselenohomocysteine Hydrolase (EC 3.3.1.1), encoded by WP_002319966.1 or WP_002320407.1 or CUO_RS06600 or CUO_RS08290 or WP_002300333.1 or WP_002308201.1.
- Selenohomocysteine + L-serine => H2O + Selenocystathionine in the cytosol. Selanocystathionine Beta-Synthase (EC 4.2.1.22), encoded by CUO_RS08490.
- Selenophosphate + L-Seryl-tRNA(Sec) => H+ + phosphate + L-Selenocysteinyl-tRNA(Sec) in the cytosol. selenocysteine synthase (EC 2.9.1.1), encoded by CUO_RS10595 or CUO_RS09690 or WP_042957729.1.

Subsystem: Selenoamino acid metabolism